AGORA 1.03 Lactobacillus rhamnosus GG, ATCC 53103: Reactions with no subsystem
Organism: Lactobacillus rhamnosus GG, ATCC 53103
8 reactions and 18 genes.

- ADP [cytosol] + 4 H+ [extracellular space] + phosphate [cytosol] => ATP [cytosol] + H2O [cytosol] + 3 H+ [cytosol]. ATP synthase (four protons for one ATP), encoded by 568703.33.peg.1169 and 568703.33.peg.1171 and 568703.33.peg.1170 and 568703.33.peg.1175 and 568703.33.peg.1173 and 568703.33.peg.1172 and 568703.33.peg.1168 and 568703.33.peg.1176.
- 2 H+ [cytosol] + 0.5 O2 [cytosol] + Ubiquinol-8 [cytosol] => H2O [cytosol] + 2 H+ [extracellular space] + Ubiquinone-8 [cytosol]. cytochrome oxidase bd (ubiquinol-8: 2 protons), encoded by ((568703.33.peg.17 or 568703.33.peg.2222) and (568703.33.peg.18 or 568703.33.peg.2221)) or (568703.33.peg.2220 and (568703.33.peg.2219 or 568703.33.peg.1698 or 568703.33.peg.1958)).
- Hydrogen [cytosol] + 2 H+ [cytosol] + Ubiquinone-8 [cytosol] => 2 H+ [extracellular space] + Ubiquinol-8 [cytosol]. hydrogenase (ubiquinone-8: 2 protons), encoded by 568703.33.peg.17 or 568703.33.peg.2222.
- H+ + NADH + Ubiquinone-8 => NAD+ + Ubiquinol-8 in the cytosol. NADH dehydrogenase (ubiquinone-8 ), encoded by 568703.33.peg.2559 or 568703.33.peg.711.
- 2-Demethylmenaquinone 8 + H+ + NADH => 2-Demethylmenaquinol 8 + NAD+ in the cytosol. NADH dehydrogenase (demethylmenaquinone-8 & 0 protons), encoded by 568703.33.peg.2559 or 568703.33.peg.711.
- 2 H+ [cytosol] + Menaquinol 8 [cytosol] + 0.5 O2 [cytosol] => H2O [cytosol] + 2 H+ [extracellular space] + Menaquinone 8 [cytosol]. cytochrome oxidase bd (menaquinol-8: 2 protons), encoded by (568703.33.peg.17 or 568703.33.peg.2222) or (568703.33.peg.18 or 568703.33.peg.2221).
- H+ + Menaquinone 8 + NADH => Menaquinol 8 + NAD+ in the cytosol. NADH dehydrogenase (menaquinone-8 & 0 protons), encoded by 568703.33.peg.2559 or 568703.33.peg.711.
- 0.0079397 10-Formyltetrahydrofolate + 0.0079397 2-Demethylmenaquinone 8 + 0.0079397 5-Methyltetrahydrofolate + 0.0079397 acyl carrier protein + 0.0018061 Peptidoglycan polymer (n subunits) + 0.0079397 Adenosylcobalamin + 0.0018061 Anteisoheptadecanoyllipoteichoic acid (n=24), linked, unsubstituted + 0.0018061 Anteisoheptadecanoyllipoteichoic acid (n=24), linked, N-acetyl-D-glucosamine + 0.0018061 Anteisoheptadecanoyllipoteichoic acid (n=24), linked, D-alanine substituted + 0.0018061 Anteisoheptadecanoyllipoteichoic acid (n=24), linked, glucose substituted + 0.26756 L-alanine + 0.0079397 S-Adenosyl-L-methionine + 0.1934 L-argininium(1+) + 0.14833 L-asparagine + 0.14833 L-aspartate(1-) + 41.2914 ATP + 0.0079397 calcium(2+) + 0.0079397 Chloride + 0.0085871 cardiolipin (tetraoctadecanoyl, n-C18:0) + 0.0085871 cardiolipin (14-methyl-hexadecanoyl, anteiso-C17) + 0.0085871 cardiolipin (15-methyl-hexadecanoyl, iso-C17) + 0.0079397 CoA + 0.0079397 Co2+ + 0.026124 CTP + 0.0079397 Cu2+ + 0.056954 L-cysteine + 0.013437 dATP + 0.013437 dCTP + 0.013437 dGTP + DNA replication + 0.013437 dTTP + 0.0079397 FAD + 0.0079397 Fe2+ + 0.0079397 Fe3+ + 0.26101 L-glutamine + 0.26101 L-glutamate(1-) + 0.40933 Glycine + 0.0018061 glycerol teichoic acid (n=45), linked, unsubstituted + 0.0018061 glycerol teichoic acid (n=45), linked, D-ala substituted + 0.0018061 glycerol teichoic acid (n=45), linked, glucose substituted + 0.0079397 Reduced glutathione + 0.042403 GTP + 37.16 H2O + 0.081948 L-histidine + 0.0018061 Isoheptadecanoyllipoteichoic acid (n=24), linked, unsubstituted + 0.0018061 Isoheptadecanoyllipoteichoic acid (n=24), linked, N-acetyl-D-glucosamine + 0.0018061 Isoheptadecanoyllipoteichoic acid (n=24), linked, D-alanine substituted + 0.0018061 Isoheptadecanoyllipoteichoic acid (n=24), linked, glucose substituted + 0.27043 L-isoleucine + 0.0079397 potassium + 0.34746 L-leucine + 0.3237 L-lysinium(1+) + 0.1135 L-methionine + 0.0079397 magnesium + 0.0079397 Mn2+ + 0.0079397 Menaquinone 8 + 0.0079397 NAD+ + 0.0079397 NADP+ + 0.0085871 phosphatidylethanolamine (dioctadecanoyl, n-C18:0) + 0.0085871 Phosphatidylethanolamine (14-methyl-hexadecanoyl, anteiso-C17) + 0.0085871 Phosphatidylethanolamine (15-methyl-hexadecanoyl, iso-C17) + 0.0085871 Phosphatidylglycerol (dioctadecanoyl, n-C18:0) + 0.0085871 Phosphatidylglycerol (14-methyl-hexadecanoyl, anteiso-C17) + 0.0085871 Phosphatidylglycerol (15-methyl-hexadecanoyl, iso-C17) + 0.17619 L-phenylalanine + 0.0079397 Protoheme + 0.16103 L-proline + Protein biosynthesis + 0.0079397 Putrescine + 0.0079397 Pyridoxal 5-phosphate + 0.0079397 Ubiquinone-8 + 0.0079397 Riboflavin + RNA transcription + 0.21675 L-serine + 0.0079397 Siroheme + 0.0079397 sulfate + 0.0079397 Spermidine + 0.0018061 Stearoyllipoteichoic acid (n=24), linked, unsubstituted + 0.0018061 Stearoyllipoteichoic acid (n=24), linked, N-acetyl-D-glucosamine + 0.0018061 Stearoyllipoteichoic acid (n=24), linked, D-alanine substituted + 0.0018061 Stearoyllipoteichoic acid (n=24), linked, glucose substituted + 0.0018061 minor teichoic acid (acetylgalactosamine glucose phosphate, n=30) + 0.0079397 5,6,7,8-Tetrahydrofolate + 0.0079397 Thiamine diphosphate + 0.18684 L-threonine + 0.054496 L-tryptophan + 0.11104 L-tyrosine + 0.0018061 Undecaprenyl diphosphate + 0.028225 UTP + 0.30772 L-valine + 0.0079397 Zinc => 0.0072242 Peptidoglycan polymer (n-1 subunits) + 41.257 ADP + 0.0079397 apoprotein + Produced biomass + 0.0079397 Cobinamide + 0.0079397 5,6-Dimethylbenzimidazole + 41.257 H+ + 41.2491 phosphate + 0.18489 Diphosphate in the cytosol. biomass205, no gene assigned.

Genes: 568703.33.peg.1169, 568703.33.peg.1171, 568703.33.peg.1170, 568703.33.peg.1175, 568703.33.peg.1173, 568703.33.peg.1172, 568703.33.peg.1168, 568703.33.peg.1176, 568703.33.peg.17, 568703.33.peg.2222, 568703.33.peg.18, 568703.33.peg.2221, 568703.33.peg.2220, 568703.33.peg.2219, 568703.33.peg.1698, 568703.33.peg.1958, 568703.33.peg.2559, 568703.33.peg.711